# Biosynthesis of secondary metabolites - Chryseobacterium sp. T16E-39 (part 1 of 2)
KEGG pathway chry01110
Organism: Chryseobacterium sp. T16E-39 (Prokaryotes > Bacteria > Bacteroidota > Chryseobacterium)
The steps and any description are KEGG's general ones. This genome's genes are matched to them by orthology.
Class: Pathway map

[Valine/isoleucine biosynthesis, pyruvate => valine / 2-oxobutanoate => isoleucine (module M00019, complete in this genome)]
Step 1: Pyruvate <=> (S)-2-Acetolactate. (S)-2-Acetolactate + CO2 <=> 2 Pyruvate (R00226, EC 2.2.1.6). Catalysed by acetolactate synthase I/II/III large subunit: ilvB (CEY12_02475); acetolactate synthase I/III small subunit: CEY12_02480.
Step 2: (S)-2-Acetolactate <=> 3-Hydroxy-3-methyl-2-oxobutanoic acid (R05071, EC 1.1.1.86). Catalysed by ketol-acid reductoisomerase: ilvC (CEY12_02485).
Step 3: 3-Hydroxy-3-methyl-2-oxobutanoic acid <=> (R)-2,3-Dihydroxy-3-methylbutanoate. (R)-2,3-Dihydroxy-3-methylbutanoate + NADP+ <=> 3-Hydroxy-3-methyl-2-oxobutanoic acid + NADPH + H+ (R04440, EC 1.1.1.86). Catalysed by ketol-acid reductoisomerase: ilvC.
* Alternative to steps 2-3: (S)-2-Acetolactate => (R)-2,3-Dihydroxy-3-methylbutanoate. (R)-2,3-Dihydroxy-3-methylbutanoate + NADP+ <=> (S)-2-Acetolactate + NADPH + H+ (R04439, EC 1.1.1.86). Catalysed by ketol-acid reductoisomerase: ilvC.
Step 4: (R)-2,3-Dihydroxy-3-methylbutanoate <=> 3-Methyl-2-oxobutanoic acid. (R)-2,3-Dihydroxy-3-methylbutanoate <=> 3-Methyl-2-oxobutanoic acid + H2O (R04441, EC 4.2.1.9). Catalysed by dihydroxy-acid dehydratase: ilvD (CEY12_02470).
Step 5: 3-Methyl-2-oxobutanoic acid <=> L-Valine. L-Valine + 2-Oxoglutarate <=> 3-Methyl-2-oxobutanoic acid + L-Glutamate (R01214, EC 2.6.1.42). Catalysed by branched-chain amino acid aminotransferase: CEY12_01995, CEY12_02465.
Step 6: New starting compound: 2-Oxobutanoate <=> (S)-2-Aceto-2-hydroxybutanoate. Pyruvate + 2-Oxobutanoate <=> (S)-2-Aceto-2-hydroxybutanoate + CO2 (R08648, EC 2.2.1.6). Catalysed by acetolactate synthase I/II/III large subunit: ilvB; acetolactate synthase I/III small subunit: CEY12_02480.
Step 7: (S)-2-Aceto-2-hydroxybutanoate <=> (R)-3-Hydroxy-3-methyl-2-oxopentanoate (R05069, EC 1.1.1.86). Catalysed by ketol-acid reductoisomerase: ilvC.
Step 8: (R)-3-Hydroxy-3-methyl-2-oxopentanoate <=> (R)-2,3-Dihydroxy-3-methylpentanoate. (R)-2,3-Dihydroxy-3-methylpentanoate + NADP+ <=> (R)-3-Hydroxy-3-methyl-2-oxopentanoate + NADPH + H+ (R05068, EC 1.1.1.86). Catalysed by ketol-acid reductoisomerase: ilvC.
Step 9: (R)-2,3-Dihydroxy-3-methylpentanoate <=> (S)-3-Methyl-2-oxopentanoic acid. (R)-2,3-Dihydroxy-3-methylpentanoate <=> (S)-3-Methyl-2-oxopentanoic acid + H2O (R05070, EC 4.2.1.9). Catalysed by dihydroxy-acid dehydratase: ilvD.
Step 10: (S)-3-Methyl-2-oxopentanoic acid <=> L-Isoleucine. L-Isoleucine + 2-Oxoglutarate <=> (S)-3-Methyl-2-oxopentanoic acid + L-Glutamate (R02199, EC 2.6.1.42). Catalysed by branched-chain amino acid aminotransferase: CEY12_01995, CEY12_02465.

[Histidine biosynthesis, PRPP => histidine (module M00026, complete in this genome)]
Step 1: 5-Phospho-alpha-D-ribose 1-diphosphate <=> 1-(5-Phospho-D-ribosyl)-ATP. 1-(5-Phospho-D-ribosyl)-ATP + Diphosphate <=> ATP + 5-Phospho-alpha-D-ribose 1-diphosphate (R01071, EC 2.4.2.17). Catalysed by ATP phosphoribosyltransferase: CEY12_02890.
Step 2: 1-(5-Phospho-D-ribosyl)-ATP <=> Phosphoribosyl-AMP. 1-(5-Phospho-D-ribosyl)-ATP + H2O <=> Phosphoribosyl-AMP + Diphosphate (R04035, EC 3.6.1.31). Catalysed by phosphoribosyl-AMP cyclohydrolase / phosphoribosyl-ATP pyrophosphohydrolase: CEY12_02925.
Step 3: Phosphoribosyl-AMP <=> 5-(5-Phospho-D-ribosylaminoformimino)-1-(5-phosphoribosyl)-imidazole-4-carboxamide. Phosphoribosyl-AMP + H2O <=> 5-(5-Phospho-D-ribosylaminoformimino)-1-(5-phosphoribosyl)-imidazole-4-carboxamide (R04037, EC 3.5.4.19). Catalysed by phosphoribosyl-AMP cyclohydrolase / phosphoribosyl-ATP pyrophosphohydrolase: CEY12_02925.
Step 4: 5-(5-Phospho-D-ribosylaminoformimino)-1-(5-phosphoribosyl)-imidazole-4-carboxamide <=> N-(5'-Phospho-D-1'-ribulosylformimino)-5-amino-1-(5''-phospho-D-ribosyl)-4-imidazolecarboxamide (R04640, EC 5.3.1.16). Catalysed by phosphoribosylformimino-5-aminoimidazole carboxamide ribotide isomerase: hisA (CEY12_02915).
Step 5: N-(5'-Phospho-D-1'-ribulosylformimino)-5-amino-1-(5''-phospho-D-ribosyl)-4-imidazolecarboxamide <=> D-erythro-1-(Imidazol-4-yl)glycerol 3-phosphate. N-(5'-Phospho-D-1'-ribulosylformimino)-5-amino-1-(5''-phospho-D-ribosyl)-4-imidazolecarboxamide + L-Glutamine <=> D-erythro-1-(Imidazol-4-yl)glycerol 3-phosphate + 1-(5'-Phosphoribosyl)-5-amino-4-imidazolecarboxamide + L-Glutamate (R04558, EC 4.3.2.10). Catalysed by imidazole glycerol-phosphate synthase subunit HisF: CEY12_02920; imidazole glycerol-phosphate synthase subunit HisH: hisH (CEY12_02910).
Step 6: D-erythro-1-(Imidazol-4-yl)glycerol 3-phosphate <=> 3-(Imidazol-4-yl)-2-oxopropyl phosphate. D-erythro-1-(Imidazol-4-yl)glycerol 3-phosphate <=> 3-(Imidazol-4-yl)-2-oxopropyl phosphate + H2O (R03457, EC 4.2.1.19). Catalysed by imidazoleglycerol-phosphate dehydratase / histidinol-phosphatase: CEY12_02905.
Step 7: 3-(Imidazol-4-yl)-2-oxopropyl phosphate <=> L-Histidinol phosphate. L-Histidinol phosphate + 2-Oxoglutarate <=> 3-(Imidazol-4-yl)-2-oxopropyl phosphate + L-Glutamate (R03243, EC 2.6.1.9). Catalysed by histidinol-phosphate aminotransferase: hisC (CEY12_02900).
Step 8: L-Histidinol phosphate <=> L-Histidinol. L-Histidinol phosphate + H2O <=> L-Histidinol + Orthophosphate (R03013, EC 3.1.3.15). Catalysed by imidazoleglycerol-phosphate dehydratase / histidinol-phosphatase: CEY12_02905.
Step 9: L-Histidinol <=> L-Histidinal. L-Histidinol + NAD+ <=> L-Histidinal + NADH + H+ (R03012, EC 1.1.1.23). Catalysed by histidinol dehydrogenase: hisD (CEY12_02895).
Step 10: L-Histidinal <=> L-Histidine. L-Histidinal + H2O + NAD+ <=> L-Histidine + NADH + H+ (R01163, EC 1.1.1.23). Catalysed by histidinol dehydrogenase: hisD.

[Siroheme biosynthesis, glutamyl-tRNA => siroheme (module M00846, complete in this genome)]
Step 1: L-Glutamyl-tRNA(Glu) <=> (S)-4-Amino-5-oxopentanoate. L-Glutamyl-tRNA(Glu) + NADPH + H+ <=> (S)-4-Amino-5-oxopentanoate + tRNA(Glu) + NADP+ (R04109, EC 1.2.1.70). Catalysed by glutamyl-tRNA reductase: hemA (CEY12_15350).
Step 2: (S)-4-Amino-5-oxopentanoate <=> 5-Aminolevulinate. 5-Aminolevulinate <=> (S)-4-Amino-5-oxopentanoate (R02272, EC 5.4.3.8). Catalysed by glutamate-1-semialdehyde 2,1-aminomutase: hemL (CEY12_08850).
Step 3: 5-Aminolevulinate <=> Porphobilinogen. 2 5-Aminolevulinate <=> Porphobilinogen + 2 H2O (R00036, EC 4.2.1.24). Catalysed by porphobilinogen synthase: CEY12_09520.
Step 4: Porphobilinogen <=> Hydroxymethylbilane. 4 Porphobilinogen + H2O <=> Hydroxymethylbilane + 4 Ammonia (R00084, EC 2.5.1.61). Catalysed by hydroxymethylbilane synthase: CEY12_15345.
Step 5: Hydroxymethylbilane <=> Uroporphyrinogen III. Hydroxymethylbilane <=> Uroporphyrinogen III + H2O (R03165, EC 4.2.1.75). Catalysed by uroporphyrinogen-III synthase: CEY12_15340, CEY12_15730.
Step 6: Uroporphyrinogen III <=> Precorrin 2. 2 S-Adenosyl-L-methionine + Uroporphyrinogen III <=> 2 S-Adenosyl-L-homocysteine + Precorrin 2 (R03194, EC 2.1.1.107). Catalysed by uroporphyrin-III C-methyltransferase / precorrin-2 dehydrogenase / sirohydrochlorin ferrochelatase: cobA (CEY12_04195).
Step 7: Precorrin 2 <=> Sirohydrochlorin. Precorrin 2 + NAD+ <=> Sirohydrochlorin + NADH + H+ (R03947, EC 1.3.1.76). Catalysed by uroporphyrin-III C-methyltransferase / precorrin-2 dehydrogenase / sirohydrochlorin ferrochelatase: cobA.
Step 8: Sirohydrochlorin <=> Siroheme. Siroheme + 2 H+ <=> Fe2+ + Sirohydrochlorin (R02864, EC 4.99.1.4). Catalysed by uroporphyrin-III C-methyltransferase / precorrin-2 dehydrogenase / sirohydrochlorin ferrochelatase: cobA.

[Tryptophan biosynthesis, chorismate => tryptophan (module M00023, complete in this genome)]
Step 1: Chorismate <=> Anthranilate. Chorismate + Ammonia <=> Anthranilate + Pyruvate + H2O (R00985, EC 4.1.3.27). Catalysed by anthranilate synthase component I: CEY12_21870; anthranilate synthase component II: CEY12_21865. Alternatively: Chorismate + L-Glutamine <=> Anthranilate + Pyruvate + L-Glutamate (R00986, EC 4.1.3.27). Catalysed by anthranilate synthase component I: CEY12_21870; anthranilate synthase component II: CEY12_21865.
Step 2: Anthranilate <=> N-(5-Phospho-D-ribosyl)anthranilate. N-(5-Phospho-D-ribosyl)anthranilate + Diphosphate <=> Anthranilate + 5-Phospho-alpha-D-ribose 1-diphosphate (R01073, EC 2.4.2.18). Catalysed by anthranilate phosphoribosyltransferase: trpD (CEY12_21860).
Step 3: N-(5-Phospho-D-ribosyl)anthranilate <=> 1-(2-Carboxyphenylamino)-1-deoxy-D-ribulose 5-phosphate (R03509, EC 5.3.1.24). Catalysed by phosphoribosylanthranilate isomerase: CEY12_21850.
Step 4: 1-(2-Carboxyphenylamino)-1-deoxy-D-ribulose 5-phosphate <=> Indoleglycerol phosphate. 1-(2-Carboxyphenylamino)-1-deoxy-D-ribulose 5-phosphate <=> Indoleglycerol phosphate + CO2 + H2O (R03508, EC 4.1.1.48). Catalysed by indole-3-glycerol phosphate synthase: CEY12_21855.
Step 5: Indoleglycerol phosphate <=> L-Tryptophan. L-Serine + Indoleglycerol phosphate <=> L-Tryptophan + D-Glyceraldehyde 3-phosphate + H2O (R02722, EC 4.2.1.20). Catalysed by tryptophan synthase alpha chain: CEY12_21830; tryptophan synthase beta chain: trpB (CEY12_21835).

[Glyoxylate cycle (module M00012, complete in this genome)]
Step 1: Acetyl-CoA + Oxaloacetate <=> Citrate. Citrate + CoA <=> Acetyl-CoA + H2O + Oxaloacetate (R00351, EC 2.3.3.1, 2.3.3.5). Catalysed by citrate synthase: CEY12_16850; 2-methylcitrate synthase: CEY12_20385.
Step 2: Citrate <=> cis-Aconitate. Citrate <=> cis-Aconitate + H2O (R01325, EC 4.2.1.3). Catalysed by aconitate hydratase: acnA (CEY12_03810), CEY12_13070; aconitate hydratase 2 / 2-methylisocitrate dehydratase: CEY12_13065.
Step 3: cis-Aconitate <=> Isocitrate. Isocitrate <=> cis-Aconitate + H2O (R01900, EC 4.2.1.3). Catalysed by aconitate hydratase: acnA, CEY12_13070; aconitate hydratase 2 / 2-methylisocitrate dehydratase: CEY12_13065.
Step 4: Isocitrate <=> Glyoxylate. Isocitrate <=> Succinate + Glyoxylate (R00479, EC 4.1.3.1). Catalysed by isocitrate/methylisocitrate lyase: CEY12_10380.
Step 5: Acetyl-CoA + Glyoxylate <=> (S)-Malate. (S)-Malate + CoA <=> Acetyl-CoA + H2O + Glyoxylate (R00472, EC 2.3.3.9). Catalysed by malate synthase: CEY12_10385.
Step 6: (S)-Malate <=> Oxaloacetate. (S)-Malate + NAD+ <=> Oxaloacetate + NADH + H+ (R00342, EC 1.1.1.37). Catalysed by malate dehydrogenase: CEY12_09095.

[Threonine biosynthesis, aspartate => homoserine => threonine (module M00018, complete in this genome)]
Step 1: L-Aspartate <=> 4-Phospho-L-aspartate. ATP + L-Aspartate <=> ADP + 4-Phospho-L-aspartate (R00480, EC 2.7.2.4). Catalysed by aspartate kinase: CEY12_08630; bifunctional aspartokinase / homoserine dehydrogenase 1: CEY12_10730, CEY12_17050.
Step 2: 4-Phospho-L-aspartate <=> L-Aspartate 4-semialdehyde. L-Aspartate 4-semialdehyde + Orthophosphate + NADP+ <=> 4-Phospho-L-aspartate + NADPH + H+ (R02291, EC 1.2.1.11). Catalysed by aspartate-semialdehyde dehydrogenase: CEY12_15895.
Step 3: L-Aspartate 4-semialdehyde <=> L-Homoserine. L-Homoserine + NAD+ <=> L-Aspartate 4-semialdehyde + NADH + H+ (R01773, EC 1.1.1.3). Catalysed by bifunctional aspartokinase / homoserine dehydrogenase 1: CEY12_10730, CEY12_17050. Alternatively: L-Homoserine + NADP+ <=> L-Aspartate 4-semialdehyde + NADPH + H+ (R01775, EC 1.1.1.3). Catalysed by bifunctional aspartokinase / homoserine dehydrogenase 1: CEY12_10730, CEY12_17050.
Step 4: L-Homoserine <=> O-Phospho-L-homoserine. ATP + L-Homoserine <=> ADP + O-Phospho-L-homoserine (R01771, EC 2.7.1.39). Catalysed by homoserine kinase: CEY12_10735.
Step 5: O-Phospho-L-homoserine <=> L-Threonine. O-Phospho-L-homoserine + H2O <=> L-Threonine + Orthophosphate (R01466, EC 4.2.3.1). Catalysed by threonine synthase: CEY12_10740.

[Pantothenate biosynthesis, valine/L-aspartate => pantothenate (module M00119, complete in this genome)]
Step 1: L-Valine <=> 3-Methyl-2-oxobutanoic acid. Reaction R01214 (CEY12_01995, CEY12_02465), as in step 5 of module M00019.
Step 2: 3-Methyl-2-oxobutanoic acid <=> 2-Dehydropantoate. 5,10-Methylenetetrahydrofolate + 3-Methyl-2-oxobutanoic acid + H2O <=> Tetrahydrofolate + 2-Dehydropantoate (R01226, EC 2.1.2.11). Catalysed by 3-methyl-2-oxobutanoate hydroxymethyltransferase: panB (CEY12_13135).
Step 3: 2-Dehydropantoate <=> (R)-Pantoate. (R)-Pantoate + NADP+ <=> 2-Dehydropantoate + NADPH + H+ (R02472, EC 1.1.1.169). Catalysed by 2-dehydropantoate 2-reductase: CEY12_05230.
Step 4: New starting compound: L-Aspartate <=> beta-Alanine. L-Aspartate <=> beta-Alanine + CO2 (R00489, EC 4.1.1.11). Catalysed by aspartate 1-decarboxylase: CEY12_10135.
Step 5: (R)-Pantoate + beta-Alanine <=> Pantothenate. ATP + (R)-Pantoate + beta-Alanine <=> AMP + Diphosphate + Pantothenate (R02473, EC 6.3.2.1). Catalysed by pantoate--beta-alanine ligase: CEY12_18740.

[Leucine biosynthesis, 2-oxoisovalerate => 2-oxoisocaproate (module M00432, complete in this genome)]
Step 1: 3-Methyl-2-oxobutanoic acid + Acetyl-CoA <=> alpha-Isopropylmalate. alpha-Isopropylmalate + CoA <=> Acetyl-CoA + 3-Methyl-2-oxobutanoic acid + H2O (R01213, EC 2.3.3.13). Catalysed by 2-isopropylmalate synthase: CEY12_02990.
Step 2: alpha-Isopropylmalate <=> (2R,3S)-3-Isopropylmalate. alpha-Isopropylmalate <=> 2-Isopropylmaleate + H2O (R03968, EC 4.2.1.33). Catalysed by 3-isopropylmalate/(R)-2-methylmalate dehydratase large subunit: leuC (CEY12_02995); 3-isopropylmalate/(R)-2-methylmalate dehydratase small subunit: leuD (CEY12_03000). Then: (2R,3S)-3-Isopropylmalate <=> 2-Isopropylmaleate + H2O (R04001, EC 4.2.1.33). Catalysed by 3-isopropylmalate/(R)-2-methylmalate dehydratase large subunit: leuC; 3-isopropylmalate/(R)-2-methylmalate dehydratase small subunit: leuD.
Step 3: (2R,3S)-3-Isopropylmalate => 4-Methyl-2-oxopentanoate. (2R,3S)-3-Isopropylmalate + NAD+ <=> (2S)-2-Isopropyl-3-oxosuccinate + NADH + H+ (R04426, EC 1.1.1.85). Catalysed by 3-isopropylmalate dehydrogenase: leuB (CEY12_03005). Then: 4-Methyl-2-oxopentanoate + CO2 <=> (2S)-2-Isopropyl-3-oxosuccinate (R01652). Non-enzymatic.

[dTDP-L-Rha biosynthesis, Glc-1P => dTDP-L-Rha (module M00793, complete in this genome)]
Step 1: D-Glucose 1-phosphate <=> dTDP-glucose. dTTP + D-Glucose 1-phosphate <=> Diphosphate + dTDP-glucose (R02328, EC 2.7.7.24). Catalysed by glucose-1-phosphate thymidylyltransferase: rfbA (CEY12_16175), CEY12_17260.
Step 2: dTDP-glucose <=> dTDP-4-oxo-6-deoxy-D-glucose. dTDP-glucose <=> dTDP-4-oxo-6-deoxy-D-glucose + H2O (R06513, EC 4.2.1.46). Catalysed by dTDP-glucose 4,6-dehydratase: rfbB (CEY12_16180).
Step 3: dTDP-4-oxo-6-deoxy-D-glucose <=> dTDP-4-dehydro-beta-L-rhamnose (R06514, EC 5.1.3.13). Catalysed by dTDP-4-dehydrorhamnose 3,5-epimerase: rfbC (CEY12_09625).
Step 4: dTDP-4-dehydro-beta-L-rhamnose <=> dTDP-L-rhamnose. dTDP-L-rhamnose + NADP+ <=> dTDP-4-dehydro-beta-L-rhamnose + NADPH + H+ (R02777, EC 1.1.1.133). Catalysed by dTDP-4-dehydrorhamnose reductase: rfbD (CEY12_12665).

[C10-C20 isoprenoid biosynthesis, bacteria (module M00364, complete in this genome)]
Step 1: Dimethylallyl diphosphate + Isopentenyl diphosphate <=> Geranyl diphosphate. Dimethylallyl diphosphate + Isopentenyl diphosphate <=> Diphosphate + Geranyl diphosphate (R01658, EC 2.5.1.1). Catalysed by geranylgeranyl diphosphate synthase, type II: CEY12_19820.
Step 2: Geranyl diphosphate + Isopentenyl diphosphate <=> trans,trans-Farnesyl diphosphate. Geranyl diphosphate + Isopentenyl diphosphate <=> Diphosphate + trans,trans-Farnesyl diphosphate (R02003, EC 2.5.1.10). Catalysed by geranylgeranyl diphosphate synthase, type II: CEY12_19820.
Step 3: trans,trans-Farnesyl diphosphate + Isopentenyl diphosphate <=> Geranylgeranyl diphosphate. trans,trans-Farnesyl diphosphate + Isopentenyl diphosphate <=> Diphosphate + Geranylgeranyl diphosphate (R02061, EC 2.5.1.29). Catalysed by geranylgeranyl diphosphate synthase, type II: CEY12_19820.

[Cysteine biosynthesis, serine => cysteine (module M00021, complete in this genome)]
Step 1: L-Serine <=> O-Acetyl-L-serine. L-Serine + Acetyl-CoA <=> O-Acetyl-L-serine + CoA (R00586, EC 2.3.1.30). Catalysed by serine O-acetyltransferase: CEY12_04185, CEY12_16045.
Step 2: O-Acetyl-L-serine + Hydrogen sulfide <=> L-Cysteine. O-Acetyl-L-serine + Hydrogen sulfide <=> L-Cysteine + Acetate (R00897, EC 2.5.1.47). Catalysed by cysteine synthase: cysK (CEY12_04190).

[Riboflavin biosynthesis, plants and bacteria, GTP => riboflavin/FMN/FAD (module M00125, partly present)]
Step 1: GTP <=> 2,5-Diamino-6-(5-phospho-D-ribosylamino)pyrimidin-4(3H)-one. GTP + 4 H2O <=> Formate + 2,5-Diamino-6-(5-phospho-D-ribosylamino)pyrimidin-4(3H)-one + 2 Orthophosphate (R00425, EC 3.5.4.25). Catalysed by GTP cyclohydrolase II: ribA (CEY12_17230); 3,4-dihydroxy 2-butanone 4-phosphate synthase / GTP cyclohydrolase II: ribB (CEY12_10585).
Step 2: 2,5-Diamino-6-(5-phospho-D-ribosylamino)pyrimidin-4(3H)-one <=> 5-Amino-6-(5'-phosphoribosylamino)uracil. 2,5-Diamino-6-(5-phospho-D-ribosylamino)pyrimidin-4(3H)-one + H2O <=> 5-Amino-6-(5'-phosphoribosylamino)uracil + Ammonia (R03459, EC 3.5.4.26). Catalysed by diaminohydroxyphosphoribosylaminopyrimidine deaminase / 5-amino-6-(5-phosphoribosylamino)uracil reductase: ribD (CEY12_18145).
Step 3: 5-Amino-6-(5'-phosphoribosylamino)uracil <=> 5-Amino-6-(5'-phospho-D-ribitylamino)uracil. 5-Amino-6-(5'-phospho-D-ribitylamino)uracil + NADP+ <=> 5-Amino-6-(5'-phosphoribosylamino)uracil + NADPH + H+ (R03458, EC 1.1.1.193). Catalysed by diaminohydroxyphosphoribosylaminopyrimidine deaminase / 5-amino-6-(5-phosphoribosylamino)uracil reductase: ribD.
Step 4: 5-Amino-6-(5'-phospho-D-ribitylamino)uracil <=> 5-Amino-6-(1-D-ribitylamino)uracil. Reaction R07280. No gene is listed for this step.
Step 5: New starting compound: D-Ribulose 5-phosphate <=> L-3,4-Dihydroxybutan-2-one 4-phosphate. D-Ribulose 5-phosphate <=> L-3,4-Dihydroxybutan-2-one 4-phosphate + Formate (R07281, EC 4.1.99.12). Catalysed by 3,4-dihydroxy 2-butanone 4-phosphate synthase: ribB (CEY12_11385); 3,4-dihydroxy 2-butanone 4-phosphate synthase / GTP cyclohydrolase II: ribB.
Step 6: 5-Amino-6-(1-D-ribitylamino)uracil + L-3,4-Dihydroxybutan-2-one 4-phosphate <=> 6,7-Dimethyl-8-(D-ribityl)lumazine. 5-Amino-6-(1-D-ribitylamino)uracil + L-3,4-Dihydroxybutan-2-one 4-phosphate <=> 6,7-Dimethyl-8-(D-ribityl)lumazine + 2 H2O + Orthophosphate (R04457, EC 2.5.1.78). Catalysed by 6,7-dimethyl-8-ribityllumazine synthase: CEY12_15210.
Step 7: 6,7-Dimethyl-8-(D-ribityl)lumazine <=> Riboflavin. 2 6,7-Dimethyl-8-(D-ribityl)lumazine <=> Riboflavin + 5-Amino-6-(1-D-ribitylamino)uracil (R00066, EC 2.5.1.9). Catalysed by riboflavin synthase: CEY12_12205.
Step 8: Riboflavin <=> FMN. ATP + Riboflavin <=> ADP + FMN (R00549, EC 2.7.1.26). Catalysed by riboflavin kinase / FMN adenylyltransferase: ribF (CEY12_04630).
Step 9: FMN <=> FAD. ATP + FMN <=> Diphosphate + FAD (R00161, EC 2.7.7.2). Catalysed by riboflavin kinase / FMN adenylyltransferase: ribF.

[Heme biosynthesis, plants and bacteria, glutamate => heme (module M00121, partly present)]
Step 1: L-Glutamate <=> L-Glutamyl-tRNA(Glu). Reaction R05578. No gene is listed for this step.
Step 2: L-Glutamyl-tRNA(Glu) <=> (S)-4-Amino-5-oxopentanoate. Reaction R04109 (hemA), as in step 1 of module M00846.
Step 3: (S)-4-Amino-5-oxopentanoate <=> 5-Aminolevulinate. Reaction R02272 (hemL), as in step 2 of module M00846.
Step 4: 5-Aminolevulinate <=> Porphobilinogen. Reaction R00036 (CEY12_09520), as in step 3 of module M00846.
Step 5: Porphobilinogen <=> Hydroxymethylbilane. Reaction R00084 (CEY12_15345), as in step 4 of module M00846.
Step 6: Hydroxymethylbilane <=> Uroporphyrinogen III. Reaction R03165 (CEY12_15340, CEY12_15730), as in step 5 of module M00846.
Step 7: Uroporphyrinogen III <=> Coproporphyrinogen III. Uroporphyrinogen III <=> Coproporphyrinogen III + 4 CO2 (R03197, EC 4.1.1.37). Catalysed by uroporphyrinogen decarboxylase: hemE (CEY12_15335).
Step 8: Coproporphyrinogen III <=> Protoporphyrinogen IX. Coproporphyrinogen III + 2 S-Adenosyl-L-methionine <=> Protoporphyrinogen IX + 2 CO2 + 2 L-Methionine + 2 5'-Deoxyadenosine (R06895, EC 1.3.98.3). Catalysed by oxygen-independent coproporphyrinogen III oxidase: hemN (CEY12_00310).
Step 9: Protoporphyrinogen IX => Protoporphyrin. Protoporphyrinogen IX + 3 Acceptor <=> Protoporphyrin + 3 Reduced acceptor (R12605, EC 1.3.99.-). Catalysed by protoporphyrinogen IX oxidase: CEY12_21645.
Step 10: Protoporphyrin <=> Heme. Protoporphyrin + Fe2+ <=> Heme + 2 H+ (R00310, EC 4.98.1.1). Catalysed by protoporphyrin/coproporphyrin ferrochelatase: CEY12_10625.

[Lysine biosynthesis, DAP aminotransferase pathway, aspartate => lysine (module M00527, partly present)]
Step 1: L-Aspartate <=> 4-Phospho-L-aspartate. Reaction R00480 (CEY12_08630, CEY12_10730, CEY12_17050), as in step 1 of module M00018.
Step 2: 4-Phospho-L-aspartate <=> L-Aspartate 4-semialdehyde. Reaction R02291 (CEY12_15895), as in step 2 of module M00018.
Step 3: L-Aspartate 4-semialdehyde <=> (2S,4S)-4-Hydroxy-2,3,4,5-tetrahydrodipicolinate. L-Aspartate 4-semialdehyde + Pyruvate <=> (2S,4S)-4-Hydroxy-2,3,4,5-tetrahydrodipicolinate + H2O (R10147, EC 4.3.3.7). Catalysed by 4-hydroxy-tetrahydrodipicolinate synthase: CEY12_03240, CEY12_18605.
Step 4: (2S,4S)-4-Hydroxy-2,3,4,5-tetrahydrodipicolinate <=> 2,3,4,5-Tetrahydrodipicolinate. 2,3,4,5-Tetrahydrodipicolinate + NAD+ + H2O <=> (2S,4S)-4-Hydroxy-2,3,4,5-tetrahydrodipicolinate + NADH + H+ (R04198, EC 1.17.1.8). Catalysed by 4-hydroxy-tetrahydrodipicolinate reductase: dapB (CEY12_10055), dapB (CEY12_19930). Alternatively: 2,3,4,5-Tetrahydrodipicolinate + NADP+ + H2O <=> (2S,4S)-4-Hydroxy-2,3,4,5-tetrahydrodipicolinate + NADPH + H+ (R04199, EC 1.17.1.8). Catalysed by 4-hydroxy-tetrahydrodipicolinate reductase: dapB.
Step 5: 2,3,4,5-Tetrahydrodipicolinate <=> LL-2,6-Diaminoheptanedioate. Reaction R07613. No gene is listed for this step.
Step 6: LL-2,6-Diaminoheptanedioate <=> meso-2,6-Diaminoheptanedioate (R02735, EC 5.1.1.7). Catalysed by diaminopimelate epimerase: CEY12_00285.
Step 7: meso-2,6-Diaminoheptanedioate <=> L-Lysine. meso-2,6-Diaminoheptanedioate <=> L-Lysine + CO2 (R00451, EC 4.1.1.20). Catalysed by diaminopimelate decarboxylase: lysA (CEY12_13605).

[Menaquinone biosynthesis, chorismate (+ polyprenyl-PP) => menaquinol (module M00116, partly present)]
Step 1: Chorismate <=> Isochorismate (R01717, EC 5.4.4.2). Catalysed by isochorismate synthase: CEY12_08470.
Step 2: Isochorismate <=> 2-Succinyl-5-enolpyruvyl-6-hydroxy-3-cyclohexene-1-carboxylate. Isochorismate + 2-Oxoglutarate <=> 2-Succinyl-5-enolpyruvyl-6-hydroxy-3-cyclohexene-1-carboxylate + CO2 (R08165, EC 2.2.1.9). Catalysed by 2-succinyl-5-enolpyruvyl-6-hydroxy-3-cyclohexene-1-carboxylate synthase: menD (CEY12_13805).
Step 3: 2-Succinyl-5-enolpyruvyl-6-hydroxy-3-cyclohexene-1-carboxylate <=> (1R,6R)-6-Hydroxy-2-succinylcyclohexa-2,4-diene-1-carboxylate. Reaction R08166. No gene is listed for this step.
Step 4: (1R,6R)-6-Hydroxy-2-succinylcyclohexa-2,4-diene-1-carboxylate <=> 2-Succinylbenzoate. Reaction R04031. No gene is listed for this step.
Step 5: 2-Succinylbenzoate <=> 2-Succinylbenzoyl-CoA. ATP + 2-Succinylbenzoate + CoA <=> AMP + Diphosphate + 2-Succinylbenzoyl-CoA (R04030, EC 6.2.1.26). Catalysed by o-succinylbenzoate---CoA ligase: CEY12_11030.
Step 6: 2-Succinylbenzoyl-CoA <=> 1,4-Dihydroxy-2-naphthoyl-CoA. 2-Succinylbenzoyl-CoA <=> 1,4-Dihydroxy-2-naphthoyl-CoA + H2O (R07263, EC 4.1.3.36). Catalysed by naphthoate synthase: CEY12_04735.
Step 7: 1,4-Dihydroxy-2-naphthoyl-CoA <=> 1,4-Dihydroxy-2-naphthoate. 1,4-Dihydroxy-2-naphthoyl-CoA + H2O <=> 1,4-Dihydroxy-2-naphthoate + CoA (R07262, EC 3.1.2.28). Catalysed by 1,4-dihydroxy-2-naphthoyl-CoA hydrolase: CEY12_08465.
Step 8: 1,4-Dihydroxy-2-naphthoate + all-trans-Polyprenyl diphosphate <=> Demethylmenaquinol. all-trans-Polyprenyl diphosphate + 1,4-Dihydroxy-2-naphthoate <=> Demethylmenaquinol + Diphosphate + CO2 (R10757, EC 2.5.1.74). Catalysed by 1,4-dihydroxy-2-naphthoate polyprenyltransferase: menA (CEY12_04730).
Step 9: Demethylmenaquinol <=> Menaquinol. Demethylmenaquinol + S-Adenosyl-L-methionine <=> Menaquinol + S-Adenosyl-L-homocysteine (R09736, EC 2.1.1.163). Catalysed by demethylmenaquinone methyltransferase / 2-methoxy-6-polyprenyl-1,4-benzoquinol methylase: CEY12_21990.

[Shikimate pathway, phosphoenolpyruvate + erythrose-4P => chorismate (module M00022, partly present)]
Step 1: Phosphoenolpyruvate + D-Erythrose 4-phosphate <=> 2-Dehydro-3-deoxy-D-arabino-heptonate 7-phosphate. Reaction R01826. No gene is listed for this step.
Step 2: 2-Dehydro-3-deoxy-D-arabino-heptonate 7-phosphate <=> 3-Dehydroquinate. 2-Dehydro-3-deoxy-D-arabino-heptonate 7-phosphate <=> 3-Dehydroquinate + Orthophosphate (R03083, EC 4.2.3.4). Catalysed by 3-dehydroquinate synthase: aroB (CEY12_03100).
Step 3: 3-Dehydroquinate <=> 3-Dehydroshikimate. 3-Dehydroquinate <=> 3-Dehydroshikimate + H2O (R03084, EC 4.2.1.10). Catalysed by 3-dehydroquinate dehydratase II: CEY12_16250.
Step 4: 3-Dehydroshikimate <=> Shikimate. Reaction R02413. No gene is listed for this step.
Step 5: Shikimate <=> Shikimate 3-phosphate. ATP + Shikimate <=> ADP + Shikimate 3-phosphate (R02412, EC 2.7.1.71). Catalysed by shikimate kinase: CEY12_18720.
Step 6: Shikimate 3-phosphate <=> 5-O-(1-Carboxyvinyl)-3-phosphoshikimate. Phosphoenolpyruvate + Shikimate 3-phosphate <=> Orthophosphate + 5-O-(1-Carboxyvinyl)-3-phosphoshikimate (R03460, EC 2.5.1.19). Catalysed by 3-phosphoshikimate 1-carboxyvinyltransferase: CEY12_12510.
Step 7: 5-O-(1-Carboxyvinyl)-3-phosphoshikimate <=> Chorismate. 5-O-(1-Carboxyvinyl)-3-phosphoshikimate <=> Chorismate + Orthophosphate (R01714, EC 4.2.3.5). Catalysed by chorismate synthase: CEY12_10800.

[C5 isoprenoid biosynthesis, mevalonate pathway (module M00095, partly present)]
Step 1: Acetyl-CoA <=> Acetoacetyl-CoA. 2 Acetyl-CoA <=> CoA + Acetoacetyl-CoA (R00238, EC 2.3.1.16, 2.3.1.9). Catalysed by acetyl-CoA C-acetyltransferase: CEY12_03645, CEY12_04880, CEY12_15575; acetyl-CoA acyltransferase: CEY12_02645.
Step 2: Acetoacetyl-CoA + Acetyl-CoA <=> (S)-3-Hydroxy-3-methylglutaryl-CoA. (S)-3-Hydroxy-3-methylglutaryl-CoA + CoA <=> Acetyl-CoA + H2O + Acetoacetyl-CoA (R01978, EC 2.3.3.10). Catalysed by hydroxymethylglutaryl-CoA synthase: CEY12_08765.
Step 3: (S)-3-Hydroxy-3-methylglutaryl-CoA <=> (R)-Mevalonate. Reaction R02082. No gene is listed for this step.
Step 4: (R)-Mevalonate <=> (R)-5-Phosphomevalonate. ATP + (R)-Mevalonate <=> ADP + (R)-5-Phosphomevalonate (R02245, EC 2.7.1.36). Catalysed by mevalonate kinase: CEY12_04855.
Step 5: (R)-5-Phosphomevalonate <=> (R)-5-Diphosphomevalonate. Reaction R03245. No gene is listed for this step.
Step 6: (R)-5-Diphosphomevalonate <=> Isopentenyl diphosphate. ATP + (R)-5-Diphosphomevalonate <=> ADP + Orthophosphate + Isopentenyl diphosphate + CO2 (R01121, EC 4.1.1.33). Catalysed by diphosphomevalonate decarboxylase: CEY12_08345.
Step 7: Isopentenyl diphosphate <=> Dimethylallyl diphosphate (R01123, EC 5.3.3.2). Catalysed by isopentenyl-diphosphate Delta-isomerase: CEY12_22090.

[Trehalose biosynthesis, D-glucose-1P => trehalose (module M00565, partly present)]
Step 1: D-Glucose 1-phosphate <=> ADP-glucose. ATP + D-Glucose 1-phosphate <=> Diphosphate + ADP-glucose (R00948, EC 2.7.7.27). Catalysed by glucose-1-phosphate adenylyltransferase: CEY12_05140.
Step 2: ADP-glucose <=> Amylose. ADP-glucose + Amylose <=> ADP + Amylose (R02421, EC 2.4.1.21). Catalysed by starch synthase: CEY12_05145, CEY12_18745.
Step 3: Amylose <=> Starch (R02110, EC 2.4.1.18). Catalysed by 1,4-alpha-glucan branching enzyme: CEY12_05150.
Step 4: Starch <=> Maltodextrin. Starch + n H2O <=> (n+1) Maltodextrin (R11261, EC 3.2.1.68). Catalysed by isoamylase: CEY12_13450.
Step 5: Maltodextrin <=> 1-alpha-D-[(1->4)-alpha-D-Glucosyl](n-1)-alpha-D-glucopyranoside. Reaction R01824. No gene is listed for this step.
Step 6: 1-alpha-D-[(1->4)-alpha-D-Glucosyl](n-1)-alpha-D-glucopyranoside <=> alpha,alpha-Trehalose. Reaction R11256. No gene is listed for this step.

[Ornithine-ammonia cycle (module M00978, partly present)]
Step 1: Ammonia <=> L-Glutamine. ATP + L-Glutamate + Ammonia <=> ADP + Orthophosphate + L-Glutamine (R00253, EC 6.3.1.2). Catalysed by glutamine synthetase: CEY12_15415.
Step 2: L-Glutamine <=> Carbamoyl phosphate. 2 ATP + L-Glutamine + HCO3- + H2O <=> 2 ADP + Orthophosphate + L-Glutamate + Carbamoyl phosphate (R00575, EC 6.3.5.5). Catalysed by carbamoyl-phosphate synthase large subunit: CEY12_00490; carbamoyl-phosphate synthase small subunit: CEY12_00480.
Step 3: Carbamoyl phosphate <=> L-Citrulline. Reaction R01398. No gene is listed for this step.
Step 4: L-Citrulline <=> N-(L-Arginino)succinate. ATP + L-Citrulline + L-Aspartate <=> AMP + Diphosphate + N-(L-Arginino)succinate (R01954, EC 6.3.4.5). Catalysed by argininosuccinate synthase: argG (CEY12_00435).
Step 5: N-(L-Arginino)succinate <=> L-Arginine. N-(L-Arginino)succinate <=> Fumarate + L-Arginine (R01086, EC 4.3.2.1). Catalysed by argininosuccinate lyase: argH (CEY12_00465), argH (CEY12_05865).
Step 6: L-Arginine <=> CO2 + Ammonia. Reaction R13308. No gene is listed for this step.

[Phenylalanine biosynthesis, chorismate => phenylpyruvate => phenylalanine (module M00024, partly present)]
Step 1: Chorismate <=> Prephenate (R01715, EC 5.4.99.5). Catalysed by chorismate mutase: CEY12_01935.
Step 2: Prephenate <=> Phenylpyruvate. Prephenate <=> Phenylpyruvate + H2O + CO2 (R01373, EC 4.2.1.51). Catalysed by prephenate dehydratase: CEY12_22155.
Step 3: Phenylpyruvate <=> L-Phenylalanine. L-Phenylalanine + 2-Oxoglutarate <=> Phenylpyruvate + L-Glutamate (R00694, EC 2.6.1.1, 2.6.1.9). Catalysed by aspartate aminotransferase: CEY12_02095, CEY12_04675, CEY12_10485; histidinol-phosphate aminotransferase: hisC.

[Further reactions]
* Delta7-Avenasterol <=> 5-Dehydroavenasterol. Delta7-Avenasterol + 2 Ferrocytochrome b5 + Oxygen + 2 H+ <=> 5-Dehydroavenasterol + 2 Ferricytochrome b5 + 2 H2O (R07486, EC 1.14.19.20). Catalysed by Delta7-sterol 5-desaturase: CEY12_01120.
* Episterol <=> 5-Dehydroepisterol. Episterol + 2 Ferrocytochrome b5 + Oxygen + 2 H+ <=> 5-Dehydroepisterol + 2 Ferricytochrome b5 + 2 H2O (R07491, EC 1.14.19.20). Catalysed by Delta7-sterol 5-desaturase: CEY12_01120.
* 3-Oxo-OPC8-CoA <=> OPC6-CoA. OPC6-CoA + Acetyl-CoA <=> CoA + 3-Oxo-OPC8-CoA (R07891, EC 2.3.1.16). Catalysed by acetyl-CoA acyltransferase: CEY12_02645.
* 3-Oxo-OPC6-CoA <=> OPC4-CoA. OPC4-CoA + Acetyl-CoA <=> CoA + 3-Oxo-OPC6-CoA (R07895, EC 2.3.1.16). Catalysed by acetyl-CoA acyltransferase: CEY12_02645.
* 3-Oxo-OPC4-CoA <=> (+)-7-Isojasmonic acid CoA. (+)-7-Isojasmonic acid CoA + Acetyl-CoA <=> CoA + 3-Oxo-OPC4-CoA (R07899, EC 2.3.1.16). Catalysed by acetyl-CoA acyltransferase: CEY12_02645.
* (S)-3-Hydroxy-3-methylglutaryl-CoA <=> (R)-Mevalonate. (R)-Mevalonate + CoA + 2 NAD+ <=> (S)-3-Hydroxy-3-methylglutaryl-CoA + 2 NADH + 2 H+ (R02081, EC 1.1.1.88). Catalysed by hydroxymethylglutaryl-CoA reductase: CEY12_10935.
* Hydrogen peroxide <=> Oxygen. 2 Hydrogen peroxide <=> Oxygen + 2 H2O (R00009, EC 1.11.1.6). Catalysed by catalase: CEY12_12995.
* Glycine <=> L-Serine. 5,10-Methylenetetrahydrofolate + Glycine + H2O <=> Tetrahydrofolate + L-Serine (R00945, EC 2.1.2.1). Catalysed by glycine hydroxymethyltransferase: glyA (CEY12_09815).
* Hydroxypyruvate <=> D-Glycerate. D-Glycerate + NAD+ <=> Hydroxypyruvate + NADH + H+ (R01388, EC 1.1.1.26). Catalysed by glyoxylate reductase: CEY12_06825.
* Glycine <=> Ammonia. Glycine + Tetrahydrofolate + NAD+ <=> 5,10-Methylenetetrahydrofolate + Ammonia + CO2 + NADH + H+ (R01221, EC 1.4.1.27). Catalysed by glycine cleavage system P protein (glycine dehydrogenase): gcvP (CEY12_06545); dihydrolipoyl dehydrogenase: lpdA (CEY12_00225), lpdA (CEY12_05370), lpdA (CEY12_07210); glycine cleavage system T protein (aminomethyltransferase): gcvT (CEY12_22080); glycine cleavage system H protein: gcvH (CEY12_17645).
* 2-Methoxy-6-all-trans-polyprenyl-1,4-benzoquinol <=> 5-Methoxy-2-methyl-3-(all-trans-polyprenyl)benzene-1,4-diol. S-Adenosyl-L-methionine + 2-Methoxy-6-all-trans-polyprenyl-1,4-benzoquinol <=> S-Adenosyl-L-homocysteine + 5-Methoxy-2-methyl-3-(all-trans-polyprenyl)benzene-1,4-diol (R09737, EC 2.1.1.201). Catalysed by demethylmenaquinone methyltransferase / 2-methoxy-6-polyprenyl-1,4-benzoquinol methylase: CEY12_21990.
* D-Fructose 6-phosphate <=> D-Mannose 6-phosphate. D-Mannose 6-phosphate <=> D-Fructose 6-phosphate (R00772, EC 5.3.1.8). Catalysed by mannose-6-phosphate isomerase: CEY12_15650.
* D-Mannose 6-phosphate <=> D-Mannose 1-phosphate (R01818, EC 5.4.2.8). Catalysed by phosphomannomutase: glmM (CEY12_14290).
* D-Mannose 1-phosphate <=> GDP-mannose. GTP + D-Mannose 1-phosphate <=> Diphosphate + GDP-mannose (R00885, EC 2.7.7.13). Catalysed by mannose-1-phosphate guanylyltransferase: CEY12_14755.
* L-Galactose <=> L-Galactono-1,4-lactone. L-Galactose + NAD+ <=> L-Galactono-1,4-lactone + NADH + H+ (R07675, EC 1.1.1.122). Catalysed by D-threo-aldose 1-dehydrogenase: CEY12_03770.
* Anthraniloyl-CoA <=> 2-Methylquinolin-4-ol. Anthraniloyl-CoA + 2 Malonyl-CoA <=> 2-Methylquinolin-4-ol + 3 CO2 + 3 CoA (R12049, EC 2.3.1.-). Catalysed by acyl carrier protein: CEY12_07870, CEY12_11830, CEY12_12805, CEY12_12880.
* Indoleglycerol phosphate <=> Indole. Indoleglycerol phosphate <=> Indole + D-Glyceraldehyde 3-phosphate (R02340, EC 4.2.1.20). Catalysed by tryptophan synthase alpha chain: CEY12_21830; tryptophan synthase beta chain: trpB.
* L-Methionine <=> S-Adenosyl-L-methionine. Orthophosphate + Diphosphate + S-Adenosyl-L-methionine <=> ATP + L-Methionine + H2O (R00177, EC 2.5.1.6). Catalysed by S-adenosylmethionine synthetase: CEY12_12985.
* L-Arogenate <=> L-Phenylalanine. L-Arogenate <=> L-Phenylalanine + H2O + CO2 (R00691, EC 4.2.1.51). Catalysed by prephenate dehydratase: CEY12_22155.
* Cadaverine => N-Hydroxycadaverine. Cadaverine + FADH2 + Oxygen <=> N-Hydroxycadaverine + FAD + H2O (R13598, EC 1.14.13.-). Catalysed by putrescine/cadaverine/1,3-diaminopropane N-hydroxylase: CEY12_03450.
